Nicotinate and nicotinamide metabolism in Pseudomonas aeruginosa UCBPP-PA14
Subsystem of iPAU1129 (draeger-lab/SBMLsqueezer), a genome-scale metabolic model of Pseudomonas aeruginosa UCBPP-PA14. It holds 10 reactions and 10 genes.

- NADH [cytoplasm] + NADP [cytoplasm] + 2 H+ [extracellular] ⇌ NAD [cytoplasm] + 2 H+ [cytoplasm] + NADPH [cytoplasm]. NAD(P) transhydrogenase (membrane bound) (EC 1.6.1.1), encoded by PA14_02450 and PA14_02470.
- FAD + Glycerone-phosphate + L-Aspartate → FADH2 + H+ + 2 H2O + Phosphate + Quinolinate in the cytoplasm. L-aspartate oxidase, encoded by PA14_51330 and PA14_54450.
- 2 H+ + Quinolinate + PRPP → CO2 + PPi + Nicotinate ribonucleotide in the cytoplasm. nicotinate-nucleotide diphosphorylase (carboxylating) (EC 2.4.2.19), encoded by PA14_58700.
- ATP + Nicotinate ribonucleotide ⇌ PPi + Deamido-NAD in the cytoplasm. nicotinate-nucleotide adenylyltransferase (EC 2.7.7.1, 2.7.7.18), encoded by PA14_12020.
- L-Aspartate + O2 → H+ + H2O2 + Iminoaspartate in the cytoplasm. L-aspartate oxidase (EC 1.4.3.16), encoded by PA14_54450.
- Glycerone-phosphate + Iminoaspartate → H+ + 2 H2O + Phosphate + Quinolinate in the cytoplasm. quinolinate synthase (EC 2.5.1.72), encoded by PA14_51330.
- NAD + NADPH ⇌ NADH + NADP in the cytoplasm. NAD transhydrogenase (soluble) (EC 1.6.1.1, 1.6.1.2), encoded by PA14_25390.
- NAD + ATP ⇌ NADP + ADP in the cytoplasm. NAD kinase (EC 2.7.1.23), encoded by PA14_24220.
- ATP + Nicotinamide ribonucleotide ⇌ NAD + PPi in the cytoplasm. nicotinamide-nucleotide adenylyltransferase (EC 2.7.7.1, 2.7.7.18), encoded by PA14_12020.
- H+ + PRPP + NAC → PPi + Nicotinate ribonucleotide in the cytoplasm. NAPRTase (EC 6.3.4.21), encoded by PA14_64960 or PA14_56900.